One subsystem of blankName (bioengtaltech/eciYali5-GEM), a genome-scale metabolic model of Yarrowia lipolytica CLIB122: 151 reactions and 1 gene.

1. raffinose invertase
   raffinose [extracellular] + 73.4131 prot_Q6C2U0 [cytoplasm] => melibiose [extracellular] + D-fructose [extracellular]
   Genes: YALI0F05192g

Boundary reactions, extracellular, leaves the system: (1-3)-beta-D-glucan; (R)-lactate; (R)-mevalonate; (S)-lactate; 2-isopropylmalate; carbon dioxide; citrate; L-glycine; L-alanine; L-arabinitol; L-asparagine; L-aspartate; L-glutamate; L-lysine; L-serine; L-threonine; myo-inositol; palmitate; stearate; succinate; urea.

Boundary reactions, extracellular, closed by default: (R)-carnitine; (R)-pantothenate; (R,R)-2,3-butanediol; (S)-malate; 1-(sn-glycero-3-phospho)-1D-myo-inositol; 1-acylglycerophosphocholine; 2'-deoxyadenosine; 2'-deoxyguanosine; 2'-deoxyinosine; 2'-deoxyuridine; 2-oxoglutarate; 4-aminobenzoate; 5-aminolevulinate; 5-formyltetrahydrofolic acid; 7,8-diaminononanoate; 8-amino-7-oxononanoate; 9H-xanthine; acetaldehyde; acetate; adenine; adenosine 3',5'-bismonophosphate; adenosine; allantoate; allantoin; trehalose; alpha-D-glucosamine 6-phosphate; bicarbonate; biotin; choline; cytidine; cytosine; D-arabinose; D-fructose; D-galactose; D-galacturonate; D-glucitol; D-glucose; D-mannose; D-ribose; D-xylose; decanoate; deoxycytidine; dTTP; episterol; ergosterol; ethanol; ethanolamine; fecosterol; FMN; folate; formate; fumarate; gamma-aminobutyrate; glutathione disulfide; glutathione; glycolaldehyde; glyoxylate; guanine; guanosine; hexadecanal; hypoxanthine; inosine; iron; isoamyl acetate; isoamylol; L-arabinose; L-arginine; L-cysteine; L-glucitol; L-glutamine; L-histidine; L-homoserine; L-isoleucine; L-leucine; L-methionine; L-phenylalanine; L-proline; L-sorbose; L-tryptophan; L-tyrosine; L-valine; lanosterol; laurate; maltose; nicotinate; NMN; octanoate; ornithine; oxaloacetate; palmitoleate; pectin; potassium_K.H; putrescine; pyridoxine; pyruvate; riboflavin; S-adenosyl-L-methionine; S-methyl-L-methionine; sn-glycero-3-phosphocholine; sodium_Na.H; spermidine; spermine; sucrose; sulphite; taurine; TDP; thiamine; TMP; thymidine; uracil; uridine; xanthosine; xylitol; zymosterol; 14-demethyllanosterol; ergosta-5,7,22,24(28)-tetraen-3beta-ol; butyrate; hexanoate; oleate; myristate; raffinose; melibiose.

Boundary reactions, extracellular, both ways: ammonium; glycerol; H+_p+1; oxygen; phosphate; sulphate; H2O.

Subsystem: Exchange